Pathway: Biosynthesis of nucleotide sugars - Bradyrhizobium sp. I71
KEGG pathway brai01250
Organism: Bradyrhizobium sp. I71 (Prokaryotes > Bacteria > Alphaproteobacteria > Bradyrhizobium)
Projected from a reference pathway through KEGG orthologs, so not all of it need apply to this organism.
Only part of this genome's gene assignments is listed here.
Class: Pathway map

UDP-MurNAc biosynthesis, Fru-6P => UDP-MurNAc (module M00995, complete in this genome):
Step 1: D-Fructose 6-phosphate => D-Glucosamine 6-phosphate. L-Glutamine + D-Fructose 6-phosphate <=> L-Glutamate + D-Glucosamine 6-phosphate (R00768, EC 2.6.1.16). Catalysed by glutamine---fructose-6-phosphate transaminase (isomerizing): glmS (FJV43_36190).
Step 2: D-Glucosamine 6-phosphate => alpha-D-Glucosamine 1-phosphate. Reaction R02060.
Step 3: alpha-D-Glucosamine 1-phosphate => N-Acetyl-alpha-D-glucosamine 1-phosphate. Acetyl-CoA + alpha-D-Glucosamine 1-phosphate <=> CoA + N-Acetyl-alpha-D-glucosamine 1-phosphate (R05332, EC 2.3.1.157). Catalysed by bifunctional UDP-N-acetylglucosamine pyrophosphorylase / glucosamine-1-phosphate N-acetyltransferase: glmU (FJV43_36200).
Step 4: N-Acetyl-alpha-D-glucosamine 1-phosphate => UDP-N-acetyl-alpha-D-glucosamine. UTP + N-Acetyl-alpha-D-glucosamine 1-phosphate <=> Diphosphate + UDP-N-acetyl-alpha-D-glucosamine (R00416, EC 2.7.7.23). Catalysed by bifunctional UDP-N-acetylglucosamine pyrophosphorylase / glucosamine-1-phosphate N-acetyltransferase: glmU.
Step 5: UDP-N-acetyl-alpha-D-glucosamine => UDP-N-acetyl-3-(1-carboxyvinyl)-D-glucosamine. Phosphoenolpyruvate + UDP-N-acetyl-alpha-D-glucosamine <=> UDP-N-acetyl-3-(1-carboxyvinyl)-D-glucosamine + Orthophosphate (R00660, EC 2.5.1.7). Catalysed by UDP-N-acetylglucosamine 1-carboxyvinyltransferase: murA (FJV43_15780).
Step 6: UDP-N-acetyl-3-(1-carboxyvinyl)-D-glucosamine => UDP-N-acetylmuramate. UDP-N-acetylmuramate + NAD+ <=> UDP-N-acetyl-3-(1-carboxyvinyl)-D-glucosamine + NADH + H+ (R03191, EC 1.3.1.98). Catalysed by UDP-N-acetylmuramate dehydrogenase: murB (FJV43_09400). Alternatively: UDP-N-acetylmuramate + NADP+ <=> UDP-N-acetyl-3-(1-carboxyvinyl)-D-glucosamine + NADPH + H+ (R03192, EC 1.3.1.98). Catalysed by UDP-N-acetylmuramate dehydrogenase: murB.

ADP-LDmanHep biosynthesis, sedoheptulose-7P => ADP-LDmanHep (module M00064, complete in this genome):
Step 1: Sedoheptulose 7-phosphate => D-glycero-beta-D-manno-Heptose 7-phosphate. Reaction R05645.
Step 2: D-glycero-beta-D-manno-Heptose 7-phosphate => D-glycero-beta-D-manno-Heptose 1,7-bisphosphate. ATP + D-glycero-beta-D-manno-Heptose 7-phosphate <=> ADP + D-glycero-beta-D-manno-Heptose 1,7-bisphosphate (R05646, EC 2.7.1.167). Catalysed by D-beta-D-heptose 7-phosphate kinase / D-beta-D-heptose 1-phosphate adenosyltransferase: rfaE1 (FJV43_05550), rfaE1 (FJV43_24700).
Step 3: D-glycero-beta-D-manno-Heptose 1,7-bisphosphate => D-glycero-beta-D-manno-Heptose 1-phosphate. Reaction R05647.
Step 4: D-glycero-beta-D-manno-Heptose 1-phosphate => ADP-D-glycero-beta-D-manno-heptose. ATP + D-glycero-beta-D-manno-Heptose 1-phosphate <=> Diphosphate + ADP-D-glycero-beta-D-manno-heptose (R05644, EC 2.7.7.70). Catalysed by D-beta-D-heptose 7-phosphate kinase / D-beta-D-heptose 1-phosphate adenosyltransferase: rfaE1.
Step 5: ADP-D-glycero-beta-D-manno-heptose <=> ADP-L-glycero-beta-D-manno-heptose (R05176, EC 5.1.3.20). Catalysed by ADP-L-glycero-D-manno-heptose 6-epimerase: rfaD (FJV43_05555).

UDP-Glc biosynthesis, Glc => UDP-Glc (module M00549, complete in this genome):
Step 1: alpha-D-Glucose => alpha-D-Glucose 6-phosphate. ATP + alpha-D-Glucose <=> ADP + alpha-D-Glucose 6-phosphate (R01786, EC 2.7.1.2). Catalysed by glucokinase: glk (FJV43_35940).
Step 2: alpha-D-Glucose 6-phosphate => D-Glucose 1-phosphate. D-Glucose 1-phosphate <=> alpha-D-Glucose 6-phosphate (R00959, EC 5.4.2.2). Catalysed by phosphomannomutase / phosphoglucomutase: FJV43_14285.
Step 3: D-Glucose 1-phosphate => UDP-glucose. Reaction R00289.

CMP-KDO biosynthesis, ribulose-5P => CMP-KDO (module M00063, partly present):
Step 1: D-Ribulose 5-phosphate => D-Arabinose 5-phosphate. Reaction R01530.
Step 2: D-Arabinose 5-phosphate => 3-Deoxy-D-manno-octulosonate 8-phosphate. 3-Deoxy-D-manno-octulosonate 8-phosphate + Orthophosphate <=> Phosphoenolpyruvate + D-Arabinose 5-phosphate + H2O (R03254, EC 2.5.1.55). Catalysed by 2-dehydro-3-deoxyphosphooctonate aldolase (KDO 8-P synthase): kdsA (FJV43_36870).
Step 3: 3-Deoxy-D-manno-octulosonate 8-phosphate => 3-Deoxy-D-manno-octulosonate. Reaction R03350.
Step 4: 3-Deoxy-D-manno-octulosonate => CMP-3-deoxy-D-manno-octulosonate. CTP + 3-Deoxy-D-manno-octulosonate <=> Diphosphate + CMP-3-deoxy-D-manno-octulosonate (R03351, EC 2.7.7.38). Catalysed by 3-deoxy-manno-octulosonate cytidylyltransferase (CMP-KDO synthetase): FJV43_12520.

Further reactions:
* D-Glucose 1-phosphate => CDP-glucose. CTP + D-Glucose 1-phosphate <=> Diphosphate + CDP-glucose (R00956, EC 2.7.7.33). Catalysed by glucose-1-phosphate cytidylyltransferase: rfbF (FJV43_30935).
* UDP-2-acetamido-2-deoxy-alpha-D-ribo-hex-3-uluronate => UDP-2-acetamido-3-amino-2,3-dideoxy-alpha-D-glucuronate. UDP-2-acetamido-2-deoxy-alpha-D-ribo-hex-3-uluronate + L-Glutamate <=> UDP-2-acetamido-3-amino-2,3-dideoxy-alpha-D-glucuronate + 2-Oxoglutarate (R10141, EC 2.6.1.98). Catalysed by UDP-2-acetamido-2-deoxy-ribo-hexuluronate aminotransferase: FJV43_05505.
* D-Mannose 6-phosphate <=> D-Mannose 1-phosphate (R01818, EC 5.4.2.8). Catalysed by phosphomannomutase / phosphoglucomutase: FJV43_14285.
* N-Acetylmuramate => N-Acetylmuramic acid alpha-1-phosphate. N-Acetylmuramate + ATP <=> N-Acetylmuramic acid alpha-1-phosphate + ADP (R11024, EC 2.7.1.221). Catalysed by N-acetylmuramate 1-kinase: tsaE (FJV43_16120).
* N,N'-Diacetyllegionaminate => CMP-N,N'-diacetyllegionaminate. CTP + N,N'-Diacetyllegionaminate <=> CMP-N,N'-diacetyllegionaminate + Diphosphate (R10182, EC 2.7.7.82). Catalysed by CMP-N,N'-diacetyllegionaminic acid synthase: FJV43_05830.
* D-Glucose 1-phosphate => ADP-glucose. ATP + D-Glucose 1-phosphate <=> Diphosphate + ADP-glucose (R00948, EC 2.7.7.27). Catalysed by glucose-1-phosphate adenylyltransferase: glgC (FJV43_08785).
* N-Acetyl-D-glucosamine => N-Acetyl-alpha-D-glucosamine 1-phosphate. N-Acetyl-D-glucosamine + ATP <=> N-Acetyl-alpha-D-glucosamine 1-phosphate + ADP (R08968, EC 2.7.1.162, 2.7.1.-). Catalysed by N-acetylmuramate 1-kinase: tsaE.
* D-Fructose => D-Fructose 6-phosphate. ATP + D-Fructose <=> ADP + D-Fructose 6-phosphate (R00760, EC 2.7.1.4). Catalysed by fructokinase: FJV43_29810.

Modules complete in this genome:
* ADP-LDmanHep biosynthesis, sedoheptulose-7P => ADP-LDmanHep (M00064)
* UDP-Glc biosynthesis, Glc => UDP-Glc (M00549)
* UDP-GlcNAc biosynthesis, prokaryotes, Fru-6P => UDP-GlcNAc (M00909)
* UDP-MurNAc biosynthesis, Fru-6P => UDP-MurNAc (M00995)
* GDP-Man biosynthesis, Fru-6P => GDP-Man (M01000)
